Pantothenate and CoA biosynthesis - Methanosarcina sp. WWM596
KEGG pathway meq00770
Organism: Methanosarcina sp. WWM596 (Prokaryotes > Archaea > Methanobacteriota > Methanosarcina)
Projected from a reference pathway through KEGG orthologs, so not all of it need apply to this organism.
Class: Metabolism > Metabolism of cofactors and vitamins

Coenzyme A biosynthesis, archaea, 2-oxoisovalerate => 4-phosphopantoate => CoA (module M00914, partly present):
(1) 3-Methyl-2-oxobutanoic acid => 2-Dehydropantoate. Reaction R01226. No gene is listed for this step.
(2) 2-Dehydropantoate <=> (R)-Pantoate. Reaction R02472. No gene is listed for this step.
(3) (R)-Pantoate => (R)-4-Phosphopantoate. ATP + (R)-Pantoate <=> ADP + (R)-4-Phosphopantoate (R09378, EC 2.7.1.169). Catalysed by pantoate kinase: MSWHS_2833.
(4) (R)-4-Phosphopantoate => D-4'-Phosphopantothenate. ATP + (R)-4-Phosphopantoate + beta-Alanine <=> AMP + Diphosphate + D-4'-Phosphopantothenate (R09379, EC 6.3.2.36). Catalysed by 4-phosphopantoate---beta-alanine ligase: MSWHS_2834.
(5) D-4'-Phosphopantothenate => (R)-4'-Phosphopantothenoyl-L-cysteine. CTP + D-4'-Phosphopantothenate + L-Cysteine <=> CMP + Diphosphate + (R)-4'-Phosphopantothenoyl-L-cysteine (R04231, EC 6.3.2.5). Catalysed by phosphopantothenoylcysteine decarboxylase / phosphopantothenate---cysteine ligase: MSWHS_2832.
(6) (R)-4'-Phosphopantothenoyl-L-cysteine => Pantetheine 4'-phosphate. (R)-4'-Phosphopantothenoyl-L-cysteine <=> Pantetheine 4'-phosphate + CO2 (R03269, EC 4.1.1.36). Catalysed by phosphopantothenoylcysteine decarboxylase / phosphopantothenate---cysteine ligase: MSWHS_2832.
(7) Pantetheine 4'-phosphate <=> Dephospho-CoA. ATP + Pantetheine 4'-phosphate <=> Diphosphate + Dephospho-CoA (R03035, EC 2.7.7.3). Catalysed by pantetheine-phosphate adenylyltransferase: MSWHS_0672.
(8) Dephospho-CoA => CoA. GTP + Dephospho-CoA <=> GDP + CoA (R12608, EC 2.7.1.237). Catalysed by GTP-dependent dephospho-CoA kinase: MSWHS_2646.

Further reactions:
- L-Valine <=> 3-Methyl-2-oxobutanoic acid. L-Valine + 2-Oxoglutarate <=> 3-Methyl-2-oxobutanoic acid + L-Glutamate (R01214, EC 2.6.1.42). Catalysed by branched-chain amino acid aminotransferase: MSWHS_2050.
- L-Aspartate => beta-Alanine. L-Aspartate <=> beta-Alanine + CO2 (R00489, EC 4.1.1.11). Catalysed by tyrosine decarboxylase / aspartate 1-decarboxylase: MSWHS_3405.
- CoA + Apo-[acyl-carrier protein] => Acyl-carrier protein + Adenosine 3',5'-bisphosphate. CoA + Apo-[acyl-carrier protein] <=> Adenosine 3',5'-bisphosphate + Acyl-carrier protein (R01625, EC 2.7.8.-). Catalysed by 4'-phosphopantetheinyl transferase: MSWHS_2663.
- Pyruvate => (S)-2-Acetolactate. (S)-2-Acetolactate + CO2 <=> 2 Pyruvate (R00226, EC 2.2.1.6). Catalysed by acetolactate synthase I/II/III large subunit: MSWHS_0861, MSWHS_2788; acetolactate synthase I/III small subunit: MSWHS_0862.
- (S)-2-Acetolactate => (R)-2,3-Dihydroxy-3-methylbutanoate. (R)-2,3-Dihydroxy-3-methylbutanoate + NADP+ <=> (S)-2-Acetolactate + NADPH + H+ (R04439, EC 1.1.1.86). Catalysed by ketol-acid reductoisomerase: MSWHS_0863.
- (R)-2,3-Dihydroxy-3-methylbutanoate => 3-Methyl-2-oxobutanoic acid. (R)-2,3-Dihydroxy-3-methylbutanoate <=> 3-Methyl-2-oxobutanoic acid + H2O (R04441, EC 4.2.1.9). Catalysed by dihydroxy-acid dehydratase: MSWHS_1240.

Modules complete in this genome:
- Valine/isoleucine biosynthesis, pyruvate => valine / 2-oxobutanoate => isoleucine (M00019)
